Nucleotide Salvage Pathway in Clostridium spiroforme DSM 1552
Subsystem of EMBL GEMs Clostridium spiroforme DSM 1552, a genome-scale metabolic model of Clostridium spiroforme DSM 1552. It holds 55 reactions and 25 genes.
The model file names no subsystems; reactions are grouped by the subsystem or pathway that their identifiers have in BiGG, VMH, KEGG or MetaCyc, so a group may be only a fragment of its pathway.

reaction | equation | compartment | EC | gene rule | PMID
Adenylate kinase | AMP + ATP <-> 2 ADP | cytosol | 2.7.4.3 | NQ543_RS11345 | -
Adentylate kinase (GTP) | AMP + GTP <-> ADP + GDP | cytosol | 2.7.4.4 | NQ543_RS11345 | -
Adenosine kinase | Adenosine + ATP -> ADP + AMP + H+ | cytosol | 2.7.1.74 | NQ543_RS11345 | -
ATP amine hydrolysis (spontaneous) | ATP + H+ + H2O -> ITP + Ammonium | cytosol | 3.5.4.18 | none (spontaneous) | -
Adentylate kinase (ITP) | AMP + ITP <-> ADP + IDP | cytosol | - | NQ543_RS11345 | -
Nucleoside-triphosphatase (ITP) | H2O + ITP -> H+ + IDP + Phosphate | cytosol | 3.6.1.5 | rsgA | -
Nucleoside triphosphate pyrophosphorylase (itp) | H2O + ITP -> H+ + IMP + Diphosphate | cytosol | 3.6.1.8 | rdgB | -
CMP nucleosidase | CMP + H2O -> Cytosine + Alpha-D-Ribose 5-phosphate | cytosol | 3.2.2.10 | - | -
Cytidine deaminase | Cytidine + H+ + H2O -> Ammonium + Uridine | cytosol | 3.5.4.5 | cdd | -
Pyrimidine-nucleoside phosphorylase (uracil) | Phosphate + Uridine <-> Alpha-D-Ribose 1-phosphate + Uracil | cytosol | 2.4.2.3 | NQ543_RS03755 | -
Purine-nucleoside phosphorylase (Adenosine) | Adenosine + Phosphate <-> Adenine + Alpha-D-Ribose 1-phosphate | cytosol | 2.4.2.1 | deoD | -
Adenine phosphoribosyltransferase | Adenine + 5-Phospho-alpha-D-ribose 1-diphosphate -> AMP + Diphosphate | cytosol | 2.4.2.8 | NQ543_RS07885 | -
Purine-nucleoside phosphorylase (Deoxyadenosine) | Deoxyadenosine + Phosphate <-> 2-Deoxy-D-ribose 1-phosphate + Adenine | cytosol | 2.4.2.1 | deoD | -
Deoxyuridine phosphorylase | Deoxyuridine + Phosphate <-> 2-Deoxy-D-ribose 1-phosphate + Uracil | cytosol | 2.4.2.4 | deoD or NQ543_RS03755 | -
Thymidine phosphorylase | Phosphate + Thymidine <-> 2-Deoxy-D-ribose 1-phosphate + Thymine | cytosol | 2.4.2.4 | NQ543_RS03755 | -
Uracil phosphoribosyltransferase | 5-Phospho-alpha-D-ribose 1-diphosphate + Uracil -> Diphosphate + UMP | cytosol | 2.4.2.9 | upp | -
UMP kinase | ATP + UMP <-> ADP + UDP | cytosol | 2.7.4.4 | cmk or pyrH or NQ543_RS01335 | -
Cytidylate kinase (CMP) | ATP + CMP <-> ADP + CDP | cytosol | 2.7.4.25 | cmk or NQ543_RS01335 | -
Ribonucleoside-diphosphate reductase (CDP) | CDP + Reduced thioredoxin -> DCDP + H2O + Oxidized thioredoxin | cytosol | 1.17.4.1 | trxA | -
Cytidylate kinase (dCMP) | ATP + DCMP <-> ADP + DCDP | cytosol | 2.7.4.25 | cmk or NQ543_RS01335 | -
Deoxyadenylate kinase | ATP + DAMP <-> ADP + DADP | cytosol | 2.7.4.3 | NQ543_RS11345 or NQ543_RS00560 | -
GTP amine hydrolysis (spontaneous) | GTP + H+ + H2O -> Ammonium + XTP | cytosol | - | none (spontaneous) | -
Nucleoside triphosphate pyrophosphorylase (xtp) | H2O + XTP -> H+ + Diphosphate + Xanthosine 5'-phosphate | cytosol | 3.6.1.66 | rdgB | -
Guanine phosphoribosyltransferase | Guanine + 5-Phospho-alpha-D-ribose 1-diphosphate -> GMP + Diphosphate | cytosol | 2.4.2.8 | NQ543_RS07885 or hpt | -
Guanylate kinase (GMP:ATP) | ATP + GMP <-> ADP + GDP | cytosol | 2.7.4.8 | gmk | -
Hypoxanthine phosphoribosyltransferase (Hypoxanthine) | Hypoxanthine + 5-Phospho-alpha-D-ribose 1-diphosphate -> IMP + Diphosphate | cytosol | 2.4.2.8 | hpt | -
Nucleoside-diphosphate kinase (ATP:UDP) | ATP + UDP <-> ADP + UTP | cytosol | 2.7.4.6 | - | -
Ribonucleoside triphosphate reductase  UTP | Reduced thioredoxin + UTP -> DUTP + H2O + Oxidized thioredoxin | cytosol | 1.17.4.2 | NQ543_RS10330 or nrdD or trxA | -
DUTP diphosphatase | DUTP + H2O -> DUMP + H+ + Diphosphate | cytosol | 3.6.1.23 | NQ543_RS02885 or NQ543_RS00725 | -
Thymidylate synthase | DUMP + 5,10-Methylenetetrahydrofolate -> 7,8-Dihydrofolate + DTMP | cytosol | 2.1.1.45 | thyA | -
DTMP kinase | ATP + DTMP <-> ADP + DTDP | cytosol | 2.7.4.9 | tmk | -
Nucleoside-diphosphate kinase (ATP:dTDP) | ATP + DTDP <-> ADP + DTTP | cytosol | 2.7.4.6 | - | -
Nucleoside triphosphate pyrophosphorylase (dttp) | DTTP + H2O -> DTMP + H+ + Diphosphate | cytosol | 3.6.1.19 | NQ543_RS02885 | -
Uridylate kinase (dUMP) | ATP + DUMP <-> ADP + DUDP | cytosol | 2.7.4.9 | cmk or pyrH or tmk | -
Nicotinate-nucleotide adenylyltransferase | ATP + H+ + Nicotinate D-ribonucleotide <-> Deamino-NAD+ + Diphosphate | cytosol | 2.7.7.18 | NQ543_RS05970 | -
Nucleoside-triphosphatase (GTP) | GTP + H2O -> GDP + H+ + Phosphate | cytosol | 3.6.5.6 | rsgA | -
Nucleoside-triphosphatase (CTP) | CTP + H2O -> CDP + H+ + Phosphate | cytosol | 3.6.1.5 | rsgA | -
Nucleoside triphosphate pyrophosphorylase (gtp) | GTP + H2O -> GMP + H+ + Diphosphate | cytosol | 3.6.1.8 | NQ543_RS02885 | -
Nucleoside triphosphate pyrophosphorylase (ctp) | CTP + H2O -> CMP + H+ + Diphosphate | cytosol | 3.6.1.8 | NQ543_RS02885 | -
Ribonucleoside-diphosphate reductase (ADP) | ADP + Reduced thioredoxin -> DADP + H2O + Oxidized thioredoxin | cytosol | 1.17.4.1 | trxA | -
Ribonucleoside-diphosphate reductase (GDP) | GDP + Reduced thioredoxin -> DGDP + H2O + Oxidized thioredoxin | cytosol | 1.17.4.1 | trxA | -
Deoxyguanylate kinase (dGMP:ATP) | ATP + DGMP <-> ADP + DGDP | cytosol | 2.7.4.8 | gmk | -
Nucleoside-diphosphate kinase (ATP:dGDP) | ATP + DGDP <-> ADP + DGTP | cytosol | 2.7.4.6 | - | -
Nucleoside triphosphate pyrophosphorylase (dgtp) | DGTP + H2O -> DGMP + H+ + Diphosphate | cytosol | 3.6.1.19 | NQ543_RS02885 | -
Nucleoside triphosphate tripolyhydrolase | DGTP + H2O -> Deoxyguanosine + Inorganic triphosphate | cytosol | 3.1.5.1 | NQ543_RS02855 | -
Ribonucleoside-diphosphate reductase (UDP) | Reduced thioredoxin + UDP -> DUDP + H2O + Oxidized thioredoxin | cytosol | 1.17.4.1 | trxA | -
Ribonucleoside triphosphate reductase  ATP | ATP + Reduced thioredoxin -> DATP + H2O + Oxidized thioredoxin | cytosol | 1.17.4.2 | NQ543_RS10330 or nrdD or trxA | -
Ribonucleoside triphosphate reductase  GTP | GTP + Reduced thioredoxin -> DGTP + H2O + Oxidized thioredoxin | cytosol | 1.17.4.2 | NQ543_RS10330 or nrdD or trxA | -
Ribonucleoside triphosphate reductase  CTP | CTP + Reduced thioredoxin -> DCTP + H2O + Oxidized thioredoxin | cytosol | 1.17.4.2 | NQ543_RS10330 or nrdD or trxA | -
Nucleoside triphosphate pyrophosphorylase (dctp) | DCTP + H2O -> DCMP + H+ + Diphosphate | cytosol | 3.6.1.65 | NQ543_RS02885 | -
5'-nucleotidase (dCMP) | DCMP + H2O -> Deoxycytidine + Phosphate | cytosol | 3.1.3.89 | - | -
Deoxycytidine deaminase | Deoxycytidine + H+ + H2O -> Deoxyuridine + Ammonium | cytosol | 3.5.4.5 | cdd | -
Deoxyuridine kinase (ATP:Deoxyuridine) | ATP + Deoxyuridine -> ADP + DUMP + H+ | cytosol | 2.7.1.21 | NQ543_RS00800 | -
Thymidine kinase (ATP:thymidine) | ATP + Thymidine -> ADP + DTMP + H+ | cytosol | 2.7.1.21 | NQ543_RS00800 | -
Xanthine phosphoribosyltransferase | 5-Phospho-alpha-D-ribose 1-diphosphate + Xanthine -> Diphosphate + Xanthosine 5'-phosphate | cytosol | 2.4.2.8 | NQ543_RS07730 | -